KBase model GCF_000166055.1: Lysine biosynthesis
Organism: Rhodomicrobium vannielii ATCC 17100
9 reactions and 6 genes.
The model file names no subsystems; reactions are grouped by the subsystem or pathway that their identifiers have in BiGG, VMH, KEGG or MetaCyc, so a group may be only a fragment of its pathway.

reaction | equation | compartment | EC | gene rule | PMID
rxn03012_c0: rxn03012 | L-2-Amino-6-oxopimelate => H2O + H+ + tetrahydrodipicolinate | cytosol | 3.5.99.- | - | -
rxn03031_c0: Succinyl-CoA:2,3,4,5-tetrahydropyridine-2,6-dicarboxylate N-succinyltransferase | CoA + N-Succinyl-L-2-amino-6-oxopimelate => H2O + Succinyl-CoA + tetrahydrodipicolinate | cytosol | 2.3.1.117 | RVAN_RS15655 | -
rxn00202_c0: acetyl-CoA:2-oxoglutarate C-acetyltransferase (thioester-hydrolysing, carboxymethyl forming) | H2O + Acetyl-CoA + 2-Oxoglutarate => CoA + H+ + Homocitrate | cytosol | 2.3.3.14, 4.1.3.21 | RVAN_RS05675 | -
rxn01973_c0: N-Succinyl-LL-2,6-diaminoheptanedioate amidohydrolase | H2O + N-Succinyl-L-2,6-diaminopimelate <=> Succinate + LL-2,6-Diaminopimelate | cytosol | 3.5.1.18 | RVAN_RS15670 | -
rxn01974_c0: LL-2,6-Diaminoheptanedioate 2-epimerase | LL-2,6-Diaminopimelate <=> meso-2,6-Diaminopimelate | cytosol | 5.1.1.7 | RVAN_RS11340 | -
rxn02011_c0: UDP-N-acetylmuramoyl-L-alanyl-D-glutamate:(L)-meso-2,6-diaminoheptanedioate gamma-ligase (ADP-forming) | ATP + meso-2,6-Diaminopimelate + UDP-N-acetylmuramoyl-L-alanyl-D-glutamate => ADP + Phosphate + H+ + UDP-N-acetylmuramoyl-L-alanyl-D-gamma-glutamyl-meso-2-6-diaminopimelate | cytosol | 6.3.2.13 | RVAN_RS10660 | -
rxn03164_c0: UDP-N-acetylmuramoyl-L-alanyl-D-glutamyl-meso-2,6-diaminoheptanedioate:D-alanyl-D-alanine ligase(ADP-forming) | ATP + Ala-Ala + UDP-N-acetylmuramoyl-L-alanyl-D-gamma-glutamyl-meso-2-6-diaminopimelate => ADP + Phosphate + H+ + UDP-N-acetylmuramoyl-L-alanyl-D-glutamyl-6-carboxy-L-lysyl-D-alanyl- D-alanine | cytosol | 6.3.2.10, 6.3.2.15 | - | -
rxn00313_c0: meso-2,6-diaminoheptanedioate carboxy-lyase (L-lysine-forming) | H+ + meso-2,6-Diaminopimelate => CO2 + L-Lysine | cytosol | 4.1.1.20 | RVAN_RS12135 | -
rxn02929_c0: 2,3,4,5-Tetrahydrodipicolinate:NADP+ oxidoreductase | NADPH + H+ + Dihydrodipicolinate => NADP + tetrahydrodipicolinate | cytosol | 1.3.1.26 | - | -